A KEGG organism pathway
Organism: Tenacibaculum finnmarkense (Prokaryotes > Bacteria > Bacteroidota > Tenacibaculum)
The steps and any description are KEGG's general ones. This genome's genes are matched to them by orthology.
Only part of this genome's gene assignments is listed here.

Reaction sequence 1
1) UDP-N-acetyl-alpha-D-glucosamine => UDP-N-acetyl-2-amino-2-deoxy-D-glucuronate. UDP-N-acetyl-alpha-D-glucosamine + 2 NAD+ + H2O <=> UDP-N-acetyl-2-amino-2-deoxy-D-glucuronate + 2 NADH + 2 H+ (R00421, EC 1.1.1.136). Catalysed by UDP-N-acetyl-D-glucosamine/UDP-N-acetyl-D-galactosamine dehydrogenase: PJJ26_03025.
2) UDP-N-acetyl-2-amino-2-deoxy-D-glucuronate => UDP-2-acetamido-2-deoxy-alpha-D-ribo-hex-3-uluronate. UDP-N-acetyl-2-amino-2-deoxy-D-glucuronate + NAD+ <=> UDP-2-acetamido-2-deoxy-alpha-D-ribo-hex-3-uluronate + NADH + H+ (R10140, EC 1.1.1.335). Catalysed by UDP-N-acetyl-2-amino-2-deoxyglucuronate dehydrogenase: PJJ26_03005.
3) UDP-2-acetamido-2-deoxy-alpha-D-ribo-hex-3-uluronate => UDP-2-acetamido-3-amino-2,3-dideoxy-alpha-D-glucuronate. UDP-2-acetamido-2-deoxy-alpha-D-ribo-hex-3-uluronate + L-Glutamate <=> UDP-2-acetamido-3-amino-2,3-dideoxy-alpha-D-glucuronate + 2-Oxoglutarate (R10141, EC 2.6.1.98). Catalysed by UDP-2-acetamido-2-deoxy-ribo-hexuluronate aminotransferase: PJJ26_11885.
4) UDP-2-acetamido-3-amino-2,3-dideoxy-alpha-D-glucuronate => UDP-2,3-diacetamido-2,3-dideoxy-alpha-D-glucuronate. Acetyl-CoA + UDP-2-acetamido-3-amino-2,3-dideoxy-alpha-D-glucuronate <=> CoA + UDP-2,3-diacetamido-2,3-dideoxy-alpha-D-glucuronate (R10100, EC 2.3.1.201). Catalysed by UDP-2-acetamido-3-amino-2,3-dideoxy-glucuronate N-acetyltransferase: PJJ26_03010.
5) UDP-2,3-diacetamido-2,3-dideoxy-alpha-D-glucuronate <=> UDP-2,3-diacetamido-2,3-dideoxy-alpha-D-mannuronate (R09600, EC 5.1.3.23). Catalysed by UDP-GlcNAc3NAcA epimerase: wecB (PJJ26_09410).

Reaction sequence 2
1) D-Glucose 1-phosphate => dTDP-glucose. dTTP + D-Glucose 1-phosphate <=> Diphosphate + dTDP-glucose (R02328, EC 2.7.7.24). Catalysed by glucose-1-phosphate thymidylyltransferase: PJJ26_01145, rfbA (PJJ26_03120).
2) dTDP-glucose => dTDP-4-oxo-6-deoxy-D-glucose. dTDP-glucose <=> dTDP-4-oxo-6-deoxy-D-glucose + H2O (R06513, EC 4.2.1.46). Catalysed by dTDP-glucose 4,6-dehydratase: rfbB (PJJ26_03130).
3) dTDP-4-oxo-6-deoxy-D-glucose <=> dTDP-4-dehydro-beta-L-rhamnose (R06514, EC 5.1.3.13). Catalysed by dTDP-4-dehydrorhamnose 3,5-epimerase: rfbC (PJJ26_03125).
4) dTDP-4-dehydro-beta-L-rhamnose => dTDP-L-rhamnose. dTDP-L-rhamnose + NADP+ <=> dTDP-4-dehydro-beta-L-rhamnose + NADPH + H+ (R02777, EC 1.1.1.133). Catalysed by dTDP-4-dehydrorhamnose reductase: PJJ26_10130.

Reaction sequence 3
1) UDP-N-acetyl-alpha-D-glucosamine => UDP-2-acetamido-2,6-dideoxy-beta-L-arabino-hexos-4-ulose. UDP-N-acetyl-alpha-D-glucosamine <=> UDP-2-acetamido-2,6-dideoxy-beta-L-arabino-hexos-4-ulose + H2O (R09697, EC 4.2.1.115). Catalysed by UDP-N-acetylglucosamine 4,6-dehydratase: PJJ26_03055.
2) UDP-2-acetamido-2,6-dideoxy-beta-L-arabino-hexos-4-ulose <=> UDP-2-acetamido-2,6-dideoxy-beta-L-lyxo-4-hexulose (R12553, EC 1.1.1.367). Catalysed by UDP-2-acetamido-2,6-beta-L-arabino-hexul-4-ose reductase: PJJ26_03065.
3) UDP-2-acetamido-2,6-dideoxy-beta-L-lyxo-4-hexulose => UDP-2-acetamido-2,6-dideoxy-beta-L-talose. UDP-2-acetamido-2,6-dideoxy-beta-L-lyxo-4-hexulose + NADPH + H+ <=> UDP-2-acetamido-2,6-dideoxy-beta-L-talose + NADP+ (R12552, EC 1.1.1.367). Catalysed by UDP-2-acetamido-2,6-beta-L-arabino-hexul-4-ose reductase: PJJ26_03065.
4) UDP-2-acetamido-2,6-dideoxy-beta-L-talose <=> UDP-N-acetyl-beta-L-fucosamine (R10676, EC 5.1.3.28). Catalysed by UDP-N-acetyl-L-fucosamine synthase: wecB (PJJ26_03070).

Reaction sequence 4
1) UDP-N-acetyl-alpha-D-glucosamine => UDP-N-acetyl-2-amino-2-deoxy-D-glucuronate. Reaction R00421 (PJJ26_03025), as in step 1 of reaction sequence 1.
2) UDP-N-acetyl-2-amino-2-deoxy-D-glucuronate <=> UDP-N-acetyl-D-galactosaminuronic acid (R08706, EC 5.1.3.45). Catalysed by UDP-N-acetylglucosamine/UDP-N-acetyl-alpha-D-glucosaminouronate 4-epimerase: PJJ26_03020.
3) From the substrate of step 1: UDP-N-acetyl-alpha-D-glucosamine <=> UDP-N-acetyl-D-galactosamine (R00418, EC 5.1.3.7). Catalysed by UDP-N-acetylglucosamine/UDP-N-acetyl-alpha-D-glucosaminouronate 4-epimerase: PJJ26_03020.
4) UDP-N-acetyl-D-galactosamine => UDP-N-acetyl-D-galactosaminuronic acid. UDP-N-acetyl-D-galactosamine + 2 NAD+ + H2O <=> UDP-N-acetyl-D-galactosaminuronic acid + 2 NADH + 2 H+ (R06894, EC 1.1.1.-). Catalysed by UDP-N-acetyl-D-glucosamine/UDP-N-acetyl-D-galactosamine dehydrogenase: PJJ26_03025.

Reaction sequence 5
1) D-Fructose 6-phosphate <=> D-Mannose 6-phosphate. D-Mannose 6-phosphate <=> D-Fructose 6-phosphate (R00772, EC 5.3.1.8). Catalysed by mannose-6-phosphate isomerase: PJJ26_04155, manA (PJJ26_07245).
2) D-Mannose 6-phosphate <=> D-Mannose 1-phosphate (R01818, EC 5.4.2.8). Catalysed by phosphomannomutase: glmM (PJJ26_06375).
3) D-Mannose 1-phosphate => GDP-mannose. GTP + D-Mannose 1-phosphate <=> Diphosphate + GDP-mannose (R00885, EC 2.7.7.13). Catalysed by mannose-1-phosphate guanylyltransferase: PJJ26_09285.

Reaction sequence 6 (genes listed for only part of it)
1) D-Ribulose 5-phosphate => D-Arabinose 5-phosphate. Reaction R01530.
2) D-Arabinose 5-phosphate => 3-Deoxy-D-manno-octulosonate 8-phosphate. 3-Deoxy-D-manno-octulosonate 8-phosphate + Orthophosphate <=> Phosphoenolpyruvate + D-Arabinose 5-phosphate + H2O (R03254, EC 2.5.1.55). Catalysed by 2-dehydro-3-deoxyphosphooctonate aldolase (KDO 8-P synthase): kdsA (PJJ26_09660).
3) 3-Deoxy-D-manno-octulosonate 8-phosphate => 3-Deoxy-D-manno-octulosonate. Reaction R03350.
4) 3-Deoxy-D-manno-octulosonate => CMP-3-deoxy-D-manno-octulosonate. CTP + 3-Deoxy-D-manno-octulosonate <=> Diphosphate + CMP-3-deoxy-D-manno-octulosonate (R03351, EC 2.7.7.38). Catalysed by 3-deoxy-manno-octulosonate cytidylyltransferase (CMP-KDO synthetase): kdsB (PJJ26_04205).

Reaction sequence 7 (genes listed for only part of it)
1) D-Fructose 6-phosphate => D-Glucosamine 6-phosphate. L-Glutamine + D-Fructose 6-phosphate <=> L-Glutamate + D-Glucosamine 6-phosphate (R00768, EC 2.6.1.16). Catalysed by glutamine---fructose-6-phosphate transaminase (isomerizing): glmS (PJJ26_12315).
2) D-Glucosamine 6-phosphate => alpha-D-Glucosamine 1-phosphate. Reaction R02060.
3) alpha-D-Glucosamine 1-phosphate => N-Acetyl-alpha-D-glucosamine 1-phosphate. Reaction R05332.
4) N-Acetyl-alpha-D-glucosamine 1-phosphate => UDP-N-acetyl-alpha-D-glucosamine. Reaction R00416.
5) UDP-N-acetyl-alpha-D-glucosamine => UDP-N-acetyl-3-(1-carboxyvinyl)-D-glucosamine. Phosphoenolpyruvate + UDP-N-acetyl-alpha-D-glucosamine <=> UDP-N-acetyl-3-(1-carboxyvinyl)-D-glucosamine + Orthophosphate (R00660, EC 2.5.1.7). Catalysed by UDP-N-acetylglucosamine 1-carboxyvinyltransferase: murA (PJJ26_06135).
6) UDP-N-acetyl-3-(1-carboxyvinyl)-D-glucosamine => UDP-N-acetylmuramate. UDP-N-acetylmuramate + NAD+ <=> UDP-N-acetyl-3-(1-carboxyvinyl)-D-glucosamine + NADH + H+ (R03191, EC 1.3.1.98). Catalysed by UDP-N-acetylmuramate dehydrogenase: murB (PJJ26_06925). Alternatively: UDP-N-acetylmuramate + NADP+ <=> UDP-N-acetyl-3-(1-carboxyvinyl)-D-glucosamine + NADPH + H+ (R03192, EC 1.3.1.98). Catalysed by UDP-N-acetylmuramate dehydrogenase: murB.

Further reactions
  1,6-Anhydro-N-acetyl-beta-muramate => N-Acetylmuramic acid 6-phosphate. ATP + 1,6-Anhydro-N-acetyl-beta-muramate + H2O <=> ADP + N-Acetylmuramic acid 6-phosphate (R12755, EC 2.7.1.170). Catalysed by anhydro-N-acetylmuramic acid kinase: PJJ26_02945.
  UDP-glucose => UDP-glucuronate. UDP-glucose + H2O + 2 NAD+ <=> UDP-glucuronate + 2 NADH + 2 H+ (R00286, EC 1.1.1.22). Catalysed by UDPglucose 6-dehydrogenase: PJJ26_02995.
  UDP-glucose <=> UDP-alpha-D-galactose (R00291, EC 5.1.3.2). Catalysed by UDP-glucose 4-epimerase: galE (PJJ26_11880).
  alpha-D-Glucose 6-phosphate <=> D-Fructose 6-phosphate (R13199, EC 5.3.1.9). Catalysed by glucose-6-phosphate isomerase: pgi (PJJ26_01320).

This pathway is Biosynthesis of nucleotide sugars - Tenacibaculum finnmarkense.
KEGG pathway tfi01250
Class: Pathway map

Modules complete in this genome
  CMP-KDO biosynthesis, ribulose-5P => CMP-KDO (M00063)
  dTDP-L-Rha biosynthesis, Glc-1P => dTDP-L-Rha (M00793)
  UDP-L-FucNAc biosynthesis, UDP-GlcNAc => UDP-L-FucNAc (M00923)
  UDP-GalNAcA biosynthesis, UDP-GlcNAc => UDP-GalNAcA (M01036)
  UDP-ManNAc3NAcA biosynthesis, UDP-GlcNAc => UDP-ManNAc3NAcA (M01035)
  GDP-Man biosynthesis, Fru-6P => GDP-Man (M01000)
